Fatty acid elongation in Sinorhizobium meliloti BL225C
Subsystem of Sinorhizobium_meliloti_BL225C_SEED_model (diCenzo-GC/S_meliloti_pSymA_swapping), a genome-scale metabolic model of Sinorhizobium meliloti BL225C. It holds 18 reactions and 10 genes.
The model file names no subsystems; reactions are grouped by the subsystem or pathway that their identifiers have in BiGG, VMH, KEGG or MetaCyc, so a group may be only a fragment of its pathway.

- (S)-3-Hydroxytetradecanoyl-CoA <=> H2O + (2E)-Tetradecenoyl-CoA in the cytosol_0. (S)-3-Hydroxytetradecanoyl-CoA hydro-lyase (EC 4.2.1.74), encoded by Annotated_BL225C.CDS.9206 or Annotated_BL225C.CDS.7633 or Annotated_BL225C.CDS.10955 or Annotated_BL225C.CDS.9238.
- Lauroyl-CoA + Acetyl-CoA <=> CoA + 3-Oxotetradecanoyl-CoA in the cytosol_0. Lauroyl-CoA:acetyl-CoA C-acyltransferase (EC 2.3.1.16), encoded by Annotated_BL225C.CDS.11809 or Annotated_BL225C.CDS.7301 or Annotated_BL225C.CDS.7643.
- NAD + (S)-3-Hydroxytetradecanoyl-CoA <=> H+ + NADH + 3-Oxotetradecanoyl-CoA in the cytosol_0. (S)-3-Hydroxytetradecanoyl-CoA:NAD+ oxidoreductase (EC 1.1.1.35), encoded by (Annotated_BL225C.CDS.9206 or Annotated_BL225C.CDS.7300) and Annotated_BL225C.CDS.7300.
- (S)-Hydroxydecanoyl-CoA + NAD <=> H+ + NADH + 3-Oxodecanoyl-CoA in the cytosol_0. (S)-Hydroxydecanoyl-CoA:NAD+ oxidoreductase (EC 1.1.1.35), encoded by (Annotated_BL225C.CDS.9206 or Annotated_BL225C.CDS.7300) and Annotated_BL225C.CDS.7300.
- Octanoyl-CoA + Acetyl-CoA <=> 3-Oxodecanoyl-CoA + CoA in the cytosol_0. Octanoyl-CoA:acetyl-CoA C-acyltransferase (EC 2.3.1.16), encoded by Annotated_BL225C.CDS.11809 or Annotated_BL225C.CDS.7301 or Annotated_BL225C.CDS.7643.
- (S)-Hydroxydecanoyl-CoA <=> H2O + (2E)-Decenoyl-CoA in the cytosol_0. (S)-Hydroxydecanoyl-CoA hydro-lyase (EC 4.2.1.74), encoded by Annotated_BL225C.CDS.9206 or Annotated_BL225C.CDS.7633 or Annotated_BL225C.CDS.10955 or Annotated_BL225C.CDS.9238.
- (S)-3-Hydroxydodecanoyl-CoA <=> (2E)-Dodecenoyl-CoA + H2O in the cytosol_0. (S)-3-Hydroxydodecanoyl-CoA hydro-lyase (EC 4.2.1.74), encoded by Annotated_BL225C.CDS.9206 or Annotated_BL225C.CDS.7633 or Annotated_BL225C.CDS.10955 or Annotated_BL225C.CDS.9238.
- Hexanoyl-CoA + Acetyl-CoA <=> 3-Oxooctanoyl-CoA + CoA in the cytosol_0. Hexanoyl-CoA:acetyl-CoA C-acyltransferase (EC 2.3.1.16), encoded by Annotated_BL225C.CDS.11809 or Annotated_BL225C.CDS.7301 or Annotated_BL225C.CDS.7643.
- (S)-Hydroxyoctanoyl-CoA + NAD <=> H+ + NADH + 3-Oxooctanoyl-CoA in the cytosol_0. (S)-Hydroxyoctanoyl-CoA:NAD+ oxidoreductase (EC 1.1.1.35), encoded by (Annotated_BL225C.CDS.9206 or Annotated_BL225C.CDS.7300) and Annotated_BL225C.CDS.7300.
- NAD + (S)-3-Hydroxyhexadecanoyl-CoA <=> H+ + 3-Oxopalmitoyl-CoA + NADH in the cytosol_0. (S)-3-Hydroxyhexadecanoyl-CoA:NAD+ oxidoreductase (EC 1.1.1.35), encoded by (Annotated_BL225C.CDS.9206 or Annotated_BL225C.CDS.7300) and Annotated_BL225C.CDS.7300.
- Myristoyl-CoA + Acetyl-CoA <=> 3-Oxopalmitoyl-CoA + CoA in the cytosol_0. myristoyl-CoA:acetylCoA C-myristoyltransferase (EC 2.3.1.16), encoded by Annotated_BL225C.CDS.11809 or Annotated_BL225C.CDS.7301 or Annotated_BL225C.CDS.7643.
- (S)-3-Hydroxydodecanoyl-CoA + NAD <=> H+ + NADH + 3-Oxododecanoyl-CoA in the cytosol_0. (S)-3-Hydroxydodecanoyl-CoA:NAD+ oxidoreductase (EC 1.1.1.35), encoded by (Annotated_BL225C.CDS.9206 or Annotated_BL225C.CDS.7300) and Annotated_BL225C.CDS.7300.
- Decanoyl-CoA + Acetyl-CoA <=> 3-Oxododecanoyl-CoA + CoA in the cytosol_0. Decanoyl-CoA:acetyl-CoA C-acyltransferase (EC 2.3.1.16), encoded by Annotated_BL225C.CDS.11809 or Annotated_BL225C.CDS.7301 or Annotated_BL225C.CDS.7643.
- (S)-Hydroxyhexanoyl-CoA <=> H2O + (2E)-Hexenoyl-CoA in the cytosol_0. (S)-Hydroxyhexanoyl-CoA hydro-lyase (EC 4.2.1.74), encoded by Annotated_BL225C.CDS.9206 or Annotated_BL225C.CDS.7633 or Annotated_BL225C.CDS.10955 or Annotated_BL225C.CDS.9238.
- Butyryl-CoA + Acetyl-CoA <=> CoA + 3-Oxohexanoyl-CoA in the cytosol_0. Acetyl-CoA:acetyl-CoA C-acetyltransferase (EC 2.3.1.16), encoded by (Annotated_BL225C.CDS.11809 or Annotated_BL225C.CDS.7301 or Annotated_BL225C.CDS.7643) or (Annotated_BL225C.CDS.11809 or Annotated_BL225C.CDS.7301 or Annotated_BL225C.CDS.10169 or Annotated_BL225C.CDS.7643 or Annotated_BL225C.CDS.13441).
- NAD + (S)-Hydroxyhexanoyl-CoA <=> H+ + NADH + 3-Oxohexanoyl-CoA in the cytosol_0. (S)-Hydroxyhexanoyl-CoA:NAD+ oxidoreductase (EC 1.1.1.35), encoded by (Annotated_BL225C.CDS.9206 or Annotated_BL225C.CDS.7300) and Annotated_BL225C.CDS.7300.
- (S)-3-Hydroxyhexadecanoyl-CoA <=> (2E)-Hexadecenoyl-CoA + H2O in the cytosol_0. (S)-3-Hydroxyhexadecanoyl-CoA hydro-lyase (EC 4.2.1.74), encoded by Annotated_BL225C.CDS.9206 or Annotated_BL225C.CDS.7633 or Annotated_BL225C.CDS.10955 or Annotated_BL225C.CDS.9238.
- (S)-Hydroxyoctanoyl-CoA <=> H2O + (2E)-Octenoyl-CoA in the cytosol_0. (S)-Hydroxyoctanoyl-CoA hydro-lyase (EC 4.2.1.74), encoded by Annotated_BL225C.CDS.9206 or Annotated_BL225C.CDS.7633 or Annotated_BL225C.CDS.10955 or Annotated_BL225C.CDS.9238.